# Sulfur cycle - Oryza brachyantha (malo sina)
KEGG pathway obr01320
Organism: Oryza brachyantha (malo sina) (Eukaryotes > Plants > Monocots > Grass family)
Genes are placed on KEGG's reference pathway by orthology. The organism may not use every step.
Class: Pathway map

[Assimilatory sulfate reduction, plants, sulfate => H2S (module M00987, complete in this genome)]
Step 1: Sulfate => Adenylyl sulfate. ATP + Sulfate <=> Diphosphate + Adenylyl sulfate (R00529, EC 2.7.7.4). Catalysed by 3'-phosphoadenosine 5'-phosphosulfate synthase: 102713996, 102720139.
Step 2: Adenylyl sulfate => Sulfite. AMP + Sulfite + Glutathione disulfide <=> Adenylyl sulfate + 2 Glutathione (R05717, EC 1.8.4.9). Catalysed by adenylyl-sulfate reductase (glutathione): 102709478.
Step 3: Sulfite => Hydrogen sulfide. Hydrogen sulfide + 6 Oxidized ferredoxin + 3 H2O <=> Sulfite + 6 Reduced ferredoxin + 6 H+ (R00859, EC 1.8.7.1). Catalysed by sulfite reductase (ferredoxin): 102719865.

[Further reactions]
- Adenylyl sulfate => 3'-Phosphoadenylyl sulfate. ATP + Adenylyl sulfate <=> ADP + 3'-Phosphoadenylyl sulfate (R00509, EC 2.7.1.25). Catalysed by adenylylsulfate kinase: 102701313, 102712551, 102719850, 107304916; 3'-phosphoadenosine 5'-phosphosulfate synthase: 102713996, 102720139.
- Hydrogen sulfide => L-Cysteine. O-Acetyl-L-serine + Hydrogen sulfide <=> L-Cysteine + Acetate (R00897, EC 2.5.1.47). Catalysed by cysteine synthase: 102699315, 102704342, 102704408, 102707174, 102716388, 102716876, 102720436, 102720578; L-3-cyanoalanine synthase/ cysteine synthase: 102715851.

[Modules complete in this genome]
- Cysteine biosynthesis, serine => cysteine (M00021)
- Assimilatory sulfate reduction, plants, sulfate => H2S (M00987)
